Spirodela_polyrhiza_SEED_model (dengxiao01/model_contorl): Pentose phosphate pathway
Organism: Spirodela polyrhiza
17 reactions and 18 genes.
The model file names no subsystems; reactions are grouped by the subsystem or pathway that their identifiers have in BiGG, VMH, KEGG or MetaCyc, so a group may be only a fragment of its pathway.

1. ATP D ribose 5 phosphate diphosphotransferase (rxn00770_c0), EC 2.7.6.1
   ATP + ribose-5-phosphate => AMP + H+ + PRPP  (cytosol_0)
   Genes: Spipo30G0004000 or Spipo16G0055600 or Spipo14G0033100

2. D ribose 5 phosphate aldose ketose isomerase (rxn00777_c0), EC 5.3.1.6
   ribose-5-phosphate <=> D-Ribulose5-phosphate  (cytosol_0)
   Genes: Spipo3G0090700

3. D ribose 5 phosphate aldose ketose isomerase n0 (rxn00777_n0), EC 5.3.1.6
   ribose-5-phosphate <=> D-Ribulose5-phosphate  (nucleus_0)
   Genes: Spipo3G0090700

4. 6-Phospho-D-gluconate:NADP+ 2-oxidoreductase (decarboxylating) (rxn01115_m0), EC 1.1.1.351, 1.1.1.44
   NADP + 6-Phospho-D-gluconate => NADPH + CO2 + D-Ribulose5-phosphate  (mitochondria_0)
   Genes: Spipo9G0029100 or Spipo12G0014100 or Spipo0G0029400

5. Sedoheptulose 7 phosphate D glyceraldehyde 3 phosphate glycolaldehyde transferase d0 (rxn01200_d0), EC 2.2.1.1
   Glyceraldehyde3-phosphate + Sedoheptulose7-phosphate <=> ribose-5-phosphate + D-Xylulose5-phosphate  (stroma_0)
   Genes: Spipo1G0088800 or Spipo0G0117900

6. ATP D ribose 5 phosphate diphosphotransferase d0 (rxn00770_d0), EC 2.7.6.1
   ATP + ribose-5-phosphate => AMP + H+ + PRPP  (stroma_0)
   Genes: Spipo30G0004000 or Spipo16G0055600 or Spipo14G0033100

7. D ribose 5 phosphate aldose ketose isomerase d0 (rxn00777_d0), EC 5.3.1.6
   ribose-5-phosphate <=> D-Ribulose5-phosphate  (stroma_0)
   Genes: Spipo3G0090700

8. D-Ribulose-5-phosphate 3-epimerase (rxn01116_d0), EC 5.1.3.1
   D-Ribulose5-phosphate <=> D-Xylulose5-phosphate  (stroma_0)
   Genes: Spipo25G0001700 or Spipo9G0062700

9. beta D Fructose 6 phosphate D glyceraldehyde 3 phosphate glycolaldehyde transferase d0 (rxn15271_d0), EC 2.2.1.1
   Glyceraldehyde3-phosphate + 6-O-phosphonato-beta-D-fructofuranose <=> D-Xylulose5-phosphate + D-Erythrose4-phosphate  (stroma_0)
   Genes: Spipo1G0088800 or Spipo0G0117900

10. TRANSALDOL-RXN (rxn29919_d0), EC 2.2.1.2
   Glyceraldehyde3-phosphate + Sedoheptulose7-phosphate <=> D-Erythrose4-phosphate + 6-O-phosphonato-beta-D-fructofuranose  (stroma_0)
   Genes: Spipo13G0022400

11. ATP:D-Gluconate 6-phosphotransferase (rxn01275_c0), EC 2.7.1.12
   ATP + GLCN => ADP + H+ + 6-Phospho-D-gluconate  (cytosol_0)
   Genes: unknown gene

12. 6-Phospho-D-gluconate:NADP+ 2-oxidoreductase (decarboxylating) (rxn01115_c0), EC 1.1.1.351, 1.1.1.44
   NADP + 6-Phospho-D-gluconate => NADPH + CO2 + D-Ribulose5-phosphate  (cytosol_0)
   Genes: Spipo9G0029100 or Spipo12G0014100 or Spipo0G0029400

13. 6-Phospho-D-glucono-1,5-lactone lactonohydrolase (rxn01476_c0), EC 3.1.1.31
   H2O + 6-phospho-D-glucono-1-5-lactone <=> H+ + 6-Phospho-D-gluconate  (cytosol_0)
   Genes: Spipo11G0025100 or Spipo2G0083200

14. beta-D-Glucose-6-phosphate:NADP+ 1-oxoreductase (rxn01975_c0), EC 1.1.1.49
   NADP + beta-D-Glucose 6-phosphate <=> NADPH + H+ + 6-phospho-D-glucono-1-5-lactone  (cytosol_0)
   Genes: Spipo9G0015300 or Spipo4G0056800 or Spipo20G0003700 or Spipo3G0075400

15. beta-D-Glucose-6-phosphate:NADP+ 1-oxoreductase (rxn01975_d0), EC 1.1.1.49
   NADP + beta-D-Glucose 6-phosphate <=> NADPH + H+ + 6-phospho-D-glucono-1-5-lactone  (stroma_0)
   Genes: Spipo9G0015300 or Spipo4G0056800 or Spipo20G0003700 or Spipo3G0075400

16. 6-Phospho-D-glucono-1,5-lactone lactonohydrolase (rxn01476_d0), EC 3.1.1.31
   H2O + 6-phospho-D-glucono-1-5-lactone <=> H+ + 6-Phospho-D-gluconate  (stroma_0)
   Genes: Spipo11G0025100 or Spipo2G0083200

17. 6-Phospho-D-gluconate:NADP+ 2-oxidoreductase (decarboxylating) (rxn01115_d0), EC 1.1.1.351, 1.1.1.44
   NADP + 6-Phospho-D-gluconate => NADPH + CO2 + D-Ribulose5-phosphate  (stroma_0)
   Genes: Spipo9G0029100 or Spipo12G0014100 or Spipo0G0029400